# Two-component system - Erythrobacter sp. KY5
KEGG pathway erk02020
Organism: Erythrobacter sp. KY5 (Prokaryotes > Bacteria > Alphaproteobacteria > Erythrobacter)
The steps and any description are KEGG's general ones. This genome's genes are matched to them by orthology.
Class: Environmental Information Processing > Signal transduction

Two-component signal transduction systems enable bacteria to sense, respond, and adapt to changes in their environment or in their intracellular state. Each two-component system consists of a sensor protein-histidine kinase (HK) and a response regulator (RR). In the prototypical two-component pathway, the sensor HK phosphorylates its own conserved His residue in response to a signal(s) in the environment. Subsequently, the phosphoryl group of HK is transferred onto a specific Asp residue on the RR. The activated RR can then effect changes in cellular physiology, often by regulating gene expression. Two-component pathways thus often enable cells to sense and respond to stimuli by inducing changes in transcription.

Interactions and regulation (reference wiring, genes placed by orthology)
* Orthophosphate is linked to CD351_09320 [phoR] (relation type not given).
* CD351_09320 [phoR] activates phoB/CD351_08565 [phoB]/CD351_13785 [phoB] by phosphorylation.
* phoB/CD351_08565 [phoB]/CD351_13785 [phoB] induces expression of CD351_03135 [ALP].
* CD351_03260 [glnD] activates CD351_05980 [glnB].
* CD351_05980 [glnB] activates CD351_10190 [glnL].
* CD351_10190 [glnL] activates CD351_10185 [glnG] by phosphorylation.
* CD351_10185 [glnG] induces expression of glnA.
* Nitrogen is linked to CD351_10190 [glnL] and CD351_10180 [ntrY] (relation type not given).
* CD351_10180 [ntrY] activates CD351_10175 [ntrX] by phosphorylation.
* CD351_06595 [chvG] activates CD351_06600 [chvI] by phosphorylation.
* The complex of CD351_05040 [cheA] + CD351_11255 [mcp]/CD351_05010 [mcp]/CD351_09905 [mcp] + CD351_05035 [cheW] activates CD351_08685 [cheY]/CD351_05030 [cheY] and CD351_05025 [cheB] by phosphorylation.
* CD351_05025 [cheB] inhibits CD351_11255 [mcp]/CD351_05010 [mcp]/CD351_09905 [mcp] by demethylation.
* CD351_05020 [cheR] activates CD351_11255 [mcp]/CD351_05010 [mcp]/CD351_09905 [mcp] by methylation.
* CD351_01195 [divK] indirectly inhibits CD351_11630 [cckA].
* CD351_11630 [cckA] activates CD351_05515 [chpT] by phosphorylation.
* CD351_05515 [chpT] inhibits CD351_11585 [cpdR] by phosphorylation.
* CD351_05515 [chpT] activates CD351_01045 [ctrA] by phosphorylation.
* CD351_13370 [algZ] activates CD351_02200 [algR] by phosphorylation.
* CD351_03730 [flgM] inhibits CD351_03710 [fliA].

Genes
* CD351_09320: two-component sensor histidine kinase [K07636; EC 2.7.13.3]
* CD351_08565: response regulator [K07657]
* phoB (CD351_09295): DNA-binding response regulator [K07657]
* CD351_13785: DNA-binding response regulator [K07657]
* CD351_03135: alkaline phosphatase [K01077; EC 3.1.3.1]
* CD351_02750: alkaline phosphatase [K01113; EC 3.1.3.1]
* CD351_06740: phosphodiesterase [K01113; EC 3.1.3.1]
* CD351_03215: phosphate ABC transporter substrate-binding protein [K02040]
* CD351_03220: phosphate ABC transporter substrate-binding protein [K02040]
* CD351_04035: protease [K04771; EC 3.4.21.107]
* CD351_03830: flagellin FliC [K02406]
* CD351_03710: RNA polymerase subunit sigma [K02405]
* CD351_03750: hypothetical protein [K02556]
* motA (CD351_03810): flagellar motor stator protein MotA [K02556]
* CD351_02245: heme A synthase [K02259; EC 1.17.99.9]
* CD351_00005: chromosomal replication initiation protein DnaA [K02313]
* CD351_06595: sensor histidine kinase [K14980; EC 2.7.13.3]
* CD351_06600: DNA-binding response regulator [K14981]
* CD351_07625: CoA ester lyase [K01644; EC 4.1.3.34]
* CD351_13370: hypothetical protein [K08082; EC 2.7.13.3]
* CD351_02200: DNA-binding response regulator [K08083]
* CD351_04900: hypothetical protein [K07684]
* CD351_15530: fatty acid desaturase [K10255; EC 1.14.19.23, 1.14.19.45]
* CD351_08830: Flp family type IVb pilin [K02651]
* CD351_08835: Flp family type IVb pilin [K02651]
* CD351_11105: Flp family type IVb pilin [K02651]
* cpaB (CD351_05825): Flp pilus assembly protein CpaB [K02279]
* CD351_05820: secretion system protein [K02280]
* CD351_05810: pilus assembly protein CpaE [K02282]
* CD351_06840: flagellar protein FlaI [K02283; EC 7.4.2.8]
* CD351_05805: pilus assembly protein TadB [K12510]
* CD351_05800: pilus assembly protein TadC [K12511]
* CD351_03260: [protein-PII] uridylyltransferase [K00990; EC 2.7.7.59]
* CD351_05980: transcriptional regulator [K04751]
* CD351_10190: PAS domain-containing sensor histidine kinase [K07708; EC 2.7.13.3]
* CD351_10185: nitrogen regulation protein NR(I) [K07712]
* glnA (CD351_05975): type I glutamate--ammonia ligase [K01915; EC 6.3.1.2]
* CD351_10180: PAS domain-containing sensor histidine kinase [K13598; EC 2.7.13.3]
* CD351_10175: sigma-54-dependent Fis family transcriptional regulator [K13599]
* CD351_04325: acetyl-CoA acetyltransferase [K00626; EC 2.3.1.9]
* CD351_04330: acetyl-CoA acetyltransferase [K00626; EC 2.3.1.9]
* CD351_02995: acetyl-CoA acetyltransferase [K00626; EC 2.3.1.9]
* CD351_03085: acetyl-CoA acetyltransferase [K00626; EC 2.3.1.9]
* CD351_10590: acetyl-CoA acetyltransferase [K00626; EC 2.3.1.9]
* CD351_05760: acetyl-CoA acetyltransferase [K00626; EC 2.3.1.9]
* rpoN (CD351_01040): RNA polymerase sigma-54 factor [K03092]
* CD351_05020: protein-glutamate O-methyltransferase [K00575; EC 2.1.1.80]
* CD351_11255: hypothetical protein [K03406]
* CD351_05010: chemotaxis protein [K03406]
* CD351_09905: chemotaxis protein [K03406]
* CD351_05035: chemotaxis protein CheW [K03408]
* CD351_05040: chemotaxis protein CheA [K03407; EC 2.7.13.3]
* CD351_08685: hypothetical protein [K03413]
* CD351_05030: two-component system response regulator [K03413]
* CD351_05025: chemotaxis response regulator protein-glutamate methylesterase [K03412; EC 3.1.1.61, 3.5.1.44]
* CD351_01195: two-component system response regulator [K11443]
* CD351_11630: hybrid sensor histidine kinase/response regulator [K13587; EC 2.7.13.3]
* CD351_05515: histidine phosphotransferase [K13588]
* CD351_01045: DNA-binding response regulator [K13584]
* CD351_11585: response regulator [K13589]
* CD351_13040: helix-turn-helix transcriptional regulator [K14987]
* CD351_03835: sigma-54-dependent Fis family transcriptional regulator [K10943]
* CD351_13465: Crp/Fnr family transcriptional regulator [K10914]
* CD351_10690: enoyl-CoA hydratase [K13816]
* CD351_13900: photosynthetic reaction center subunit M [K08929]
* CD351_13895: photosynthetic reaction center subunit L [K08928]
* CD351_13890: light-harvesting protein [K08926]
* CD351_13885: light-harvesting protein [K08927]
* puhA (CD351_13980): photosynthetic reaction center subunit H [K13991]
* petA (CD351_01510): ubiquinol-cytochrome c reductase iron-sulfur subunit [K00411; EC 7.1.1.8]
* CD351_01505: cytochrome b [K00412]
* CD351_01500: cytochrome c1 [K00413]
* CD351_00615: hypothetical protein [K08738]
* CD351_15350: cytochrome c family protein [K08738]
* CD351_14015: cytochrome c family protein [K08738]
* CD351_14075: hypothetical protein [K08738]
* ccoN (CD351_04960): cytochrome-c oxidase, cbb3-type subunit I [K00404; EC 7.1.1.9]
* ccoO (CD351_04965): cytochrome-c oxidase, cbb3-type subunit II [K00405]
* CD351_04970: CcoQ/FixQ family Cbb3-type cytochrome c oxidase assembly chaperone [K00407]
* ccoP (CD351_04975): cytochrome-c oxidase, cbb3-type subunit III [K00406]
* CD351_02180: hypothetical protein [K12340]
* CD351_04440: capsule biosynthesis protein [K01991]
* CD351_10740: polysaccharide export protein [K01991]
* CD351_01745: polysaccharide export protein [K01991]
* CD351_00495: sugar transporter [K01991]
* CD351_08990: phosphotyrosine protein phosphatase [K25307; EC 3.1.3.48]
* CD351_00480: UDP-N-acetylglucosamine 2-epimerase (non-hydrolyzing) [K01791; EC 5.1.3.14]
* CD351_00475: UDP-N-acetyl-D-mannosamine dehydrogenase [K02472; EC 1.1.1.336]
* CD351_14485: hypothetical protein [K20974; EC 2.7.13.3]
* CD351_03730: hypothetical protein [K02398]

Compounds on the reference map, across all species
Oxygen; Orthophosphate; L-Glutamate; D-Glucose; Manganese; Oxaloacetate; Zinc cation; Succinate; L-Aspartate; L-Glutamine; Copper; Nitrite; D-Glucose 6-phosphate; Fumarate; (S)-Malate; Citrate; Acetoacetate; CO; Potassium cation; Nitrate; Hydrogen; Nickel; Magnesium cation; Ubiquinone; Nitric oxide; L-Noradrenaline; Nitrogen; L-Adrenaline; Menaquinone; L-Fucose; Trimethylamine N-oxide; Bacitracin; Tetrathionate; (3R)-3-Hydroxydodecanoyl-[acyl-carrier protein]; 2-Demethylmenaquinone; Fe-enterobactin; Vancomycin; Lead; Polymyxin B; N-(3-(S)-Hydroxybutyryl)homoserine lactone; 3-Hydroxy-palmitic acid methyl ester; Ramoplanin A2; Colistin sulfate; Fe3+; AI-2; 3',5'-Cyclic diGMP; CAI-1; 12-Methyltetradecanoic acid; cis-11-Methyl-2-dodecenoic acid; AIP-1; CSP; AIP-2; AIP-3; AIP-4; AgrD1 peptide

Related pathways
* Oxidative phosphorylation; Peptidoglycan biosynthesis; Nitrogen metabolism; Bacterial chemotaxis; Flagellar assembly; Bacterial secretion system
